Paenibacillus_polymyxa_IIF5SW_B3 (RamanLab/Metabolic-Modelling-of-the-ISS-Microbiome): Citric Acid Cycle
Organism: Paenibacillus polymyxa
4 reactions and 5 genes.
The model file names no subsystems; reactions are grouped by the subsystem or pathway that their identifiers have in BiGG, VMH, KEGG or MetaCyc, so a group may be only a fragment of its pathway.

- Citrate <=> Isocitrate in the cytosol. citrate hydroxymutase (EC 4.2.1.3), encoded by HUN97_22250.
- Fumarate + 2-Demethylmenaquinol 8 <=> Succinate + 2-Demethylmenaquinone 8 in the cytosol. fumarate reductase (EC 1.3.99.1), encoded by HUN97_18205 or HUN97_18210 or (HUN97_18200 and HUN97_18205).
- Fumarate + Menaquinol 8 <=> Succinate + Menaquinone 8 in the cytosol. fumarate reductase (EC 1.3.99.1), encoded by HUN97_18205 or HUN97_18210 or (HUN97_18200 and HUN97_18205).
- L-Malate + Menaquinone 8 => Oxaloacetate + Menaquinol 8 in the cytosol. Malate dehydrogenase (menaquinone 8 as acceptor) (EC 1.1.99.16), encoded by HUN97_16695.

Genes: HUN97_22250, HUN97_18205, HUN97_18210, HUN97_18200, HUN97_16695